One subsystem of Gut microbiome atlas model msp_0036, a genome-scale metabolic model of Bacteroides eggerthii (metagenomic species pangenome msp_0036): 18 reactions.
The model file names no subsystems; reactions are grouped by the subsystem or pathway that their identifiers have in BiGG, VMH, KEGG or MetaCyc, so a group may be only a fragment of its pathway.

1. L-Tyrosine:tRNA(Tyr) ligase (AMP-forming), EC 6.1.1.1
   ATP + H+ + L-Tyrosine + tRNA(Tyr) => PPi + AMP + L-Tyrosyl-tRNA(Tyr)  (cytosol)

2. L-Alanine:tRNA(Ala) ligase (AMP-forming), EC 6.1.1.7
   ATP + L-Alanine + H+ + tRNA(Ala) => PPi + AMP + L-Alanyl-tRNA  (cytosol)

3. L-Arginine:tRNA(Arg) ligase (AMP-forming), EC 6.1.1.19
   ATP + L-Arginine + H+ + tRNA(Arg) => PPi + AMP + L-Arginyl-tRNA  (cytosol)

4. L-Asparagine:tRNA(Asn) ligase (AMP-forming), EC 6.1.1.22
   ATP + H+ + L-Asparagine + tRNA(Asn) => PPi + AMP + Asn-tRNA(Asn)  (cytosol)

5. L-Cysteine:tRNA(Cys) ligase (AMP-forming), EC 6.1.1.16
   ATP + H+ + L-Cysteine + tRNA(Cys) => PPi + AMP + L-Cysteinyl-tRNA(Cys)  (cytosol)

6. L-Glutamine:tRNA(Gln) ligase (AMP-forming), EC 6.1.1.18
   ATP + L-Glutamine + H+ + tRNA(Gln) => PPi + AMP + Gln-tRNA(Gln)  (cytosol)

7. Glycine:tRNA(Gly) ligase (AMP-forming), EC 6.1.1.14
   ATP + Glycine + H+ + tRNA(Gly) => PPi + AMP + Glycyl-tRNA(Gly)  (cytosol)

8. L-Histidine:tRNA(His) ligase (AMP-forming), EC 6.1.1.21
   ATP + H+ + L-Histidine + tRNA(His) => PPi + AMP + L-Histidyl-tRNA(His)  (cytosol)

9. L-Isoleucine:tRNA(Ile) ligase (AMP-forming), EC 6.1.1.5
   ATP + H+ + L-Isoleucine + tRNA(Ile) => PPi + AMP + L-Isoleucyl-tRNA(Ile)  (cytosol)

10. L-Leucine:tRNA(Leu) ligase (AMP-forming), EC 6.1.1.4
   ATP + H+ + L-Leucine + tRNA(Leu) => PPi + AMP + L-Leucyl-tRNA  (cytosol)

11. L-Methionine:tRNAMet ligase (AMP-forming), EC 6.1.1.10
   ATP + L-Methionine + H+ + tRNA(Met) => PPi + AMP + L-Methionyl-tRNA  (cytosol)

12. L-Phenylalanine:tRNA(Ala) ligase (AMP-forming), EC 6.1.1.20
   ATP + L-Phenylalanine + H+ + tRNA(Phe) => PPi + AMP + L-Phenylalanyl-tRNA(Phe)  (cytosol)

13. L-Proline:tRNA(Pro) ligase (AMP-forming), EC 6.1.1.15
   ATP + H+ + L-Proline + tRNA(Pro) => PPi + AMP + L-Prolyl-tRNA(Pro)  (cytosol)

14. L-Serine:tRNA(Ser) ligase (AMP-forming), EC 6.1.1.11
   ATP + L-Serine + tRNA(Ser) => PPi + AMP + L-Seryl-tRNA(Ser)  (cytosol)

15. L-Threonine:tRNA(Thr) ligase (AMP-forming), EC 6.1.1.3
   ATP + L-Threonine + tRNA(Thr) => PPi + AMP + L-Threonyl-tRNA(Thr)  (cytosol)

16. L-Tryptophan -tRNA(Trp) ligase (AMP-forming), EC 6.1.1.2
   ATP + L-Tryptophan + H+ + tRNA(Trp) => PPi + AMP + L-Tryptophanyl-tRNA(Trp)  (cytosol)

17. L-Valine:tRNAVal ligase (AMP-forming), EC 6.1.1.9
   ATP + H+ + L-Valine + tRNA(Val) => PPi + AMP + L-Valyl-tRNA(Val)  (cytosol)

18. L-Aspartate:tRNA(Asp) ligase (AMP-forming), EC 6.1.1.12, 6.1.1.23
   ATP + L-Aspartate + H+ + tRNA(Asp) => PPi + AMP + L-Aspartyl-tRNA(Asp)  (cytosol)

Subsystem: Aminoacyl-tRNA biosynthesis